beta-Alanine metabolism - Brachyspira pilosicoli 95/1000
KEGG pathway bpo00410
Organism: Brachyspira pilosicoli 95/1000 (Prokaryotes > Bacteria > Spirochaetota > Brachyspira)
Genes are placed on KEGG's reference pathway by orthology. The organism may not use every step.
Class: Metabolism > Metabolism of other amino acids

## Reactions
* Propanoyl-CoA <=> Propenoyl-CoA. Electron-transferring flavoprotein + Propanoyl-CoA <=> Reduced electron-transferring flavoprotein + Propenoyl-CoA (R04432, EC 1.3.8.1). Catalysed by butyryl-CoA dehydrogenase: acaD (BP951000_1040).
* L-Aspartate => beta-Alanine. L-Aspartate <=> beta-Alanine + CO2 (R00489, EC 4.1.1.11). Catalysed by aspartate 1-decarboxylase: panD (BP951000_0085).
* 5,6-Dihydrouracil <=> 3-Ureidopropionate. 5,6-Dihydrouracil + H2O <=> 3-Ureidopropionate (R02269, EC 3.5.2.2). Catalysed by dihydropyrimidinase: BP951000_0733.
* 3-Aminopropanal => beta-Alanine. 3-Aminopropanal + NAD+ + H2O <=> beta-Alanine + NADH + H+ (R00904, EC 1.2.1.3). Catalysed by aldehyde dehydrogenase (NAD+): ywdH (BP951000_2213).
* 4-Aminobutyraldehyde => 4-Aminobutanoate. 4-Aminobutyraldehyde + NAD+ + H2O <=> 4-Aminobutanoate + NADH + H+ (R02549, EC 1.2.1.3). Catalysed by aldehyde dehydrogenase (NAD+): ywdH.
